Cardiolipin Biosynthesis CL(18:1(11Z)/22:0/22:1(13Z)/22:1(13Z)) (SMP0099713, PW100736)

Organism: Drosophila melanogaster
Category: Metabolic

Description
Cardiolipin (CL) is an important component of the inner mitochondrial membrane where it constitutes about 20% of the total lipid composition. It is essential for the optimal function of numerous enzymes that are involved in mitochondrial energy metabolism (Wikipedia). Cardiolipin biosynthesis occurs mainly in the mitochondria, but there also exists an alternative synthesis route for CDP-diacylglycerol that takes place in the endoplasmic reticulum. This second route may supplement this pathway. All membrane-localized enzymes are coloured dark green in the image. First, dihydroxyacetone phosphate (or glycerone phosphate) from glycolysis is used by the cytosolic enzyme glycerol-3-phosphate dehydrogenase [NAD(+)] to synthesize sn-glycerol 3-phosphate. Second, the mitochondrial outer membrane enzyme glycerol-3-phosphate acyltransferase esterifies an acyl-group to the sn-1 position of sn-glycerol 3-phosphate to form 1-acyl-sn-glycerol 3-phosphate (lysophosphatidic acid or LPA). Third, the enzyme 1-acyl-sn-glycerol-3-phosphate acyltransferase converts LPA into phosphatidic acid (PA or 1,2-diacyl-sn-glycerol 3-phosphate) by esterifying an acyl-group to the sn-2 position of the glycerol backbone. PA is then transferred to the inner mitochondrial membrane to continue cardiolipin synthesis. Fourth, magnesium-dependent phosphatidate cytidylyltransferase catalyzes the conversion of PA into CDP-diacylglycerol. Fifth, CDP-diacylglycerol--glycerol-3-phosphate 3-phosphatidyltransferase synthesizes phosphatidylglycerophosphate (PGP). Sixth, phosphatidylglycerophosphatase and protein-tyrosine phosphatase dephosphorylates PGP to form phosphatidylglycerol (PG). Last, cardiolipin synthase catalyzes the synthesis of cardiolipin by transferring a phosphatidyl group from a second CDP-diacylglycerol to PG. It requires a divalent metal cation cofactor.

Reactions and transport
1. NADH + Dihydroxyacetone phosphate + Hydrogen Ion => NAD + Glycerol 3-phosphate; catalyst: Glycerol-3-phosphate dehydrogenase [NAD(+)], cytoplasmic (Gpdh)
2. Glycerol 3-phosphate + cis-Vaccenoyl-CoA => Coenzyme A + LPA(18:1(11Z)/0:0); catalyst: BcDNA.GH07066 (mino)
3. Docosanoyl-CoA + LPA(18:1(11Z)/0:0) => PA(18:1(11Z)/22:0) + Coenzyme A; catalyst: 1-acyl-sn-glycerol-3-phosphate acyltransferase (Agpat1)
4. Transport: PA(18:1(11Z)/22:0) [Mitochondrial Outer Membrane] => PA(18:1(11Z)/22:0) [Mitochondrial Inner Membrane]
5. PA(18:1(11Z)/22:0) + Cytidine triphosphate => CDP-DG(18:1(11Z)/22:0) + Pyrophosphate; catalyst: Phosphatidate cytidylyltransferase (CdsA-RA); EC 2.7.7.41
6. CDP-DG(18:1(11Z)/22:0) + Glycerol 3-phosphate => Cytidine monophosphate + PGP(18:1(11Z)/22:0); catalyst: CDP-diacylglycerol--glycerol-3-phosphate 3-phosphatidyltransferase (PL D); EC 2.7.8.5
7. Water + PGP(18:1(11Z)/22:0) => PG(18:1(11Z)/22:0) + Phosphate; catalyst: Phosphatidylglycerophosphatase and protein-tyrosine phosphatase 1 (PTPMT1)
8. CDP-DG(22:1(13Z)/22:1(13Z)) + PG(18:1(11Z)/22:0) => Cytidine monophosphate + CL(18:1(11Z)/22:0/22:1(13Z)/22:1(13Z)); catalyst: Probable cardiolipin synthase (CMP-forming) (CLS)

Linked pathways
Glycolysis via Dihydroxyacetone phosphate

Proteins
Phosphatidate cytidylyltransferase (CdsA-RA, B6IDT4); BcDNA.GH07066 (mino, Q9Y137); 1-acyl-sn-glycerol-3-phosphate acyltransferase (Agpat1, Q9VYJ4); Glycerol-3-phosphate dehydrogenase [NAD(+)], cytoplasmic (Gpdh, Q9VML0); CDP-diacylglycerol--glycerol-3-phosphate 3-phosphatidyltransferase (PL D, Q9VE36); Phosphatidylglycerophosphatase and protein-tyrosine phosphatase 1 (PTPMT1, Q9VCI6); Probable cardiolipin synthase (CMP-forming) (CLS, Q9VBN4)

Metabolites
CDP-DG(18:1(11Z)/22:0); CDP-DG(22:1(13Z)/22:1(13Z)); CL(18:1(11Z)/22:0/22:1(13Z)/22:1(13Z)); Coenzyme A; Cytidine monophosphate; Cytidine triphosphate; Dihydroxyacetone phosphate; Docosanoyl-CoA; Glycerol 3-phosphate; Hydrogen Ion; LPA(18:1(11Z)/0:0); NAD; NADH; PA(18:1(11Z)/22:0); PG(18:1(11Z)/22:0); PGP(18:1(11Z)/22:0); Phosphate; Pyrophosphate; Water; cis-Vaccenoyl-CoA